One subsystem of AGORA2 Streptococcus agalactiae GB00975, a genome-scale metabolic model of Streptococcus agalactiae GB00975, version 2.01: 4 reactions and 8 genes.

1. Adenine Phosphoribosyltransferase, EC 2.4.2.7, 2.4.2.8
   Adenine + 5-Phospho-alpha-D-ribose 1-diphosphate -> AMP + Diphosphate  (cytosol)
   Genes: SAG0374_RS113025 or QOR44_RS06015 [WP_000365343.1]

2. Guanine Phosphoribosyltransferase, EC 2.4.2.22, 2.4.2.7, 2.4.2.8
   Guanine + 5-Phospho-alpha-D-ribose 1-diphosphate -> GMP + Diphosphate  (cytosol)
   Genes: hpt [WP_000892188.1] or SAG0374_RS114795

3. Hypoxanthine Phosphoribosyltransferase (Hypoxanthine), EC 2.4.2.8
   Hypoxanthine + 5-Phospho-alpha-D-ribose 1-diphosphate -> IMP + Diphosphate  (cytosol)
   Genes: hpt [WP_000892188.1] or SAG0374_RS114795

4. uracil phosphoribosyltransferase, EC 2.4.2.9
   5-Phospho-alpha-D-ribose 1-diphosphate + uracil -> Diphosphate + UMP  (cytosol)
   Genes: SAG0374_RS113810 and (upp [WP_000514490.1] or SAG0374_RS113810 or SAG0374_RS119225 or QOR44_RS02145 [WP_000156042.1])

Subsystem: Nucleotide salvage pathway